One subsystem of The Consensus Genome-Scale Metabolic Model of Yeast (hongzhonglu/digital_cell_course), a genome-scale metabolic model of Saccharomyces cerevisiae S288C: 13 reactions and 16 genes.

1. aspartate transaminase, EC 2.6.1.1
   2-oxoglutarate + L-aspartate <=> L-glutamate + oxaloacetate  (peroxisome)
   Genes: AAT2
   Evidence: PMID 9288922
   KEGG R00355; MetaNetX MNXR96079

2. L-alanine transaminase, EC 2.6.1.2
   2-oxoglutarate + L-alanine <=> L-glutamate + pyruvate  (mitochondrion)
   Genes: ALT1
   KEGG R00258; MetaNetX MNXR95698

3. 4-aminobutyrate transaminase, EC 2.6.1.19
   2-oxoglutarate + gamma-aminobutyrate => L-glutamate + succinic semialdehyde  (cytoplasm)
   Genes: UGA1
   Evidence: PMID 10590462
   KEGG R01648; MetaNetX MNXR95186

4. aspartate transaminase, EC 2.6.1.1
   2-oxoglutarate + L-aspartate <=> L-glutamate + oxaloacetate  (cytoplasm)
   Genes: AAT2
   Evidence: PMID 1859361
   KEGG R00355; MetaNetX MNXR96079

5. glutamate dehydrogenase (NAD), EC 1.4.1.2
   H2O + L-glutamate + NAD => 2-oxoglutarate + ammonium + H+ + NADH  (cytoplasm)
   Genes: GDH2
   Evidence: PMID 14554197
   KEGG R00243; MetaNetX MNXR100085

6. glutamate dehydrogenase (NADP), EC 1.4.1.4
   2-oxoglutarate + ammonium + H+ + NADPH => H2O + L-glutamate + NADP(+)  (cytoplasm)
   Genes: GDH3 or GDH1
   KEGG R00248; MetaNetX MNXR100086

7. glutamine synthetase, EC 6.3.1.2
   ammonium + ATP + L-glutamate => ADP + H+ + L-glutamine + phosphate  (cytoplasm)
   Genes: GLN1
   Evidence: PMID 9611819
   KEGG R00253; MetaNetX MNXR100024

8. asparagine synthase (glutamine-hydrolysing), EC 6.3.5.4
   ATP + H2O + L-aspartate + L-glutamine => AMP + diphosphate + H+ + L-asparagine + L-glutamate  (cytoplasm)
   Genes: ASN2 or ASN1
   Evidence: PMID 9881155
   KEGG R00578; MetaNetX MNXR96059

9. L-Alanine:2-oxoglutarate aminotransferase, EC 2.6.1.2
   2-oxoglutarate + L-alanine <=> L-glutamate + pyruvate  (cytoplasm)
   Genes: ALT2
   KEGG R00258; MetaNetX MNXR95698
   Note: added after new annotation (PR #142)

10. glutamate synthase (NADH2), EC 1.4.1.14
   2-oxoglutarate + H+ + L-glutamine + NADH => 2 L-glutamate + NAD  (cytoplasm)
   Genes: GLT1
   Evidence: PMID 9657994
   KEGG R00093; MetaNetX MNXR100289

11. glutaminase
   H2O + L-glutamine => ammonium + L-glutamate  (cytoplasm)
   Genes: SNO3 or SNO2
   Evidence: PMID 3309138
   KEGG R00256; MetaNetX MNXR100030

12. glutamine-fructose-6-phosphate transaminase, EC 2.6.1.16
   D-fructose 6-phosphate + L-glutamine => alpha-D-glucosamine 6-phosphate + L-glutamate  (cytoplasm)
   Genes: YMR084W or GFA1
   Evidence: PMID 2656689
   KEGG R00768; MetaNetX MNXR106675
   Note: alternative MetaNetX ID MNXR124393 (PR #220)

13. succinate-semialdehyde dehydrogenase (NADP), EC 1.2.1.16
   H2O + NADP(+) + succinic semialdehyde => 2 H+ + NADPH + succinate  (cytoplasm)
   Genes: UGA2
   Evidence: PMID 11031268
   KEGG R00714; MetaNetX MNXR104541

Subsystem: Alanine, aspartate and glutamate metabolism